target_model_Cluster16_t1pks_otherks_t2pks (kaist-sbml/gem): alpha-Linolenic acid metabolism
Organism: an organism or community that the file does not name
7 reactions and 22 genes.

1. rxn07679
   trans-2-Enoyl-OPC8-CoA + H2O ⇌ 3-Hydroxy-OPC8-CoA  (cytoplasm)
   Genes: SAP1_RS07250 or SAP1_RS12150 or SAP1_RS37175 or SAP1_RS06730 or SAP1_RS32015 or SAP1_RS04095

2. rxn07678
   FADH2 + trans-2-Enoyl-OPC8-CoA ⇌ OPC8-CoA + FAD  (cytoplasm)
   Genes: SAP1_RS19200

3. rxn07682
   FADH2 + trans-2-Enoyl-OPC6-CoA ⇌ FAD + OPC6-CoA  (cytoplasm)
   Genes: SAP1_RS19200

4. rxn07649
   H2O + phosphatidylcholine ⇌ alpha-linolenate + 1-Acyl-sn-glycero-3-phosphocholine  (cytoplasm)
   Genes: SAP1_RS29895 or SAP1_RS05900 or SAP1_RS17315 or SAP1_RS36460 or SAP1_RS11110 or SAP1_RS35725 or SAP1_RS20135 or SAP1_RS10390 or SAP1_RS37660 or SAP1_RS32870 or SAP1_RS10980 or SAP1_RS08710 or SAP1_RS18205 or SAP1_RS33890 or SAP1_RS26820

5. rxn07683
   trans-2-Enoyl-OPC6-CoA + H2O ⇌ 3-Hydroxy-OPC6-CoA  (cytoplasm)
   Genes: SAP1_RS07250 or SAP1_RS12150 or SAP1_RS37175 or SAP1_RS06730 or SAP1_RS32015 or SAP1_RS04095

6. rxn07686
   trans-2-Enoyl-OPC4-CoA + FADH2 ⇌ OPC4-CoA + FAD  (cytoplasm)
   Genes: SAP1_RS19200

7. rxn07687
   trans-2-Enoyl-OPC4-CoA + H2O ⇌ 3-Hydroxy-OPC4-CoA  (cytoplasm)
   Genes: SAP1_RS07250 or SAP1_RS12150 or SAP1_RS37175 or SAP1_RS06730 or SAP1_RS32015 or SAP1_RS04095

Genes: SAP1_RS07250, SAP1_RS12150, SAP1_RS37175, SAP1_RS06730, SAP1_RS32015, SAP1_RS04095, SAP1_RS19200, SAP1_RS29895, SAP1_RS05900, SAP1_RS17315, SAP1_RS36460, SAP1_RS11110, SAP1_RS35725, SAP1_RS20135, SAP1_RS10390, SAP1_RS37660, SAP1_RS32870, SAP1_RS10980, SAP1_RS08710, SAP1_RS18205, SAP1_RS33890, SAP1_RS26820